Cardiolipin Biosynthesis CL(18:0/20:2(11Z,14Z)/20:2(11Z,14Z)/20:3(11Z,14Z,17Z)) (SMP0213087)

Organism: Homo sapiens
Category: Metabolite Pathway / Metabolic

Description:
Cardiolipin (CL) is an important component of the inner mitochondrial membrane where it constitutes about 20% of the total lipid composition. It is essential for the optimal function of numerous enzymes that are involved in mitochondrial energy metabolism (Wikipedia). Cardiolipin biosynthesis occurs mainly in the mitochondria, but there also exists an alternative synthesis route for CDP-diacylglycerol that takes place in the endoplasmic reticulum. This second route may supplement this pathway. All membrane-localized enzymes are coloured dark green in the image. First, dihydroxyacetone phosphate (or glycerone phosphate) from glycolysis is used by the cytosolic enzyme glycerol-3-phosphate dehydrogenase [NAD(+)] to synthesize sn-glycerol 3-phosphate. Second, the mitochondrial outer membrane enzyme glycerol-3-phosphate acyltransferase esterifies an acyl-group to the sn-1 position of sn-glycerol 3-phosphate to form 1-acyl-sn-glycerol 3-phosphate (lysophosphatidic acid or LPA). Third, the enzyme 1-acyl-sn-glycerol-3-phosphate acyltransferase converts LPA into phosphatidic acid (PA or 1,2-diacyl-sn-glycerol 3-phosphate) by esterifying an acyl-group to the sn-2 position of the glycerol backbone. PA is then transferred to the inner mitochondrial membrane to continue cardiolipin synthesis. Fourth, magnesium-dependent phosphatidate cytidylyltransferase catalyzes the conversion of PA into CDP-diacylglycerol. Fifth, CDP-diacylglycerol--glycerol-3-phosphate 3-phosphatidyltransferase synthesizes phosphatidylglycerophosphate (PGP). Sixth, phosphatidylglycerophosphatase and protein-tyrosine phosphatase dephosphorylates PGP to form phosphatidylglycerol (PG). Last, cardiolipin synthase catalyzes the synthesis of cardiolipin by transferring a phosphatidyl group from a second CDP-diacylglycerol to PG. It requires a divalent metal cation cofactor.

Proteins:
Glycerol-3-phosphate dehydrogenase [NAD(+)], cytoplasmic (GPD1, P21695); 1-Acyl-sn-glycerol-3-phosphate acyltransferase epsilon (AGPAT5, Q9NUQ2); Phosphatidate cytidylyltransferase 2 (CDS2, O95674); CDP-diacylglycerol--glycerol-3-phosphate 3-phosphatidyltransferase, mitochondrial (PGS1, Q32NB8); Phosphatidylglycerophosphatase and protein-tyrosine phosphatase 1 (PTPMT1, Q8WUK0); Cardiolipin synthase (CRLS1, Q9UJA2); Glycerol-3-phosphate acyltransferase

Genes in the diagram:
GPAM

Metabolites:
Coenzyme A; Cytidine monophosphate; Cytidine triphosphate; Dihydroxyacetone phosphate; Eicosadienoyl-CoA; Glycerol 3-phosphate; Heptadecanoyl-CoA; Hydrogen Ion; LysoPA(18:0/0:0); NAD; NADH; PA(18:0/20:2(11Z,14Z)); PG(16:0/16:0); Phosphate; Pyrophosphate; Water

Reactions among these elements:
1. Dihydroxyacetone phosphate + NADH => Glycerol 3-phosphate + NAD; enzyme: Glycerol-3-phosphate dehydrogenase [NAD(+)], cytoplasmic (GPD1)
2. LysoPA(18:0/0:0) + Eicosadienoyl-CoA => Coenzyme A + PA(18:0/20:2(11Z,14Z)); enzyme: 1-Acyl-sn-glycerol-3-phosphate acyltransferase epsilon

References:
PMID 16678169, PMID 21173190, PMID 22409430, PMID 18238778, PMID 24549054, PMID 7772607, PMID 14702039, PMID 17974005